Glycine and Serine Metabolism in an organism or community that the file does not name
Subsystem of P2_D9 (Mvgnu/glyclact), a genome-scale metabolic model of an organism or community that the file does not name. It holds 11 reactions and 15 genes.
The model file names no subsystems; reactions are grouped by the subsystem or pathway that their identifiers have in BiGG, VMH, KEGG or MetaCyc, so a group may be only a fragment of its pathway.

1. D-serine dehydrogenase (DSERDHr)
   Nicotinamide adenine dinucleotide phosphate + D-Serine <-> 2-Aminomalonate semialdehyde + H+ + Nicotinamide adenine dinucleotide phosphate - reduced  (cytosol)
   Genes: EIOIGFPH_00377 or EIOIGFPH_03275

2. L-serine dehydrogenase (LSERDHr), EC 1.1.1.276
   Nicotinamide adenine dinucleotide phosphate + L-Serine <-> 2-Aminomalonate semialdehyde + H+ + Nicotinamide adenine dinucleotide phosphate - reduced  (cytosol)
   Genes: EIOIGFPH_00377 or EIOIGFPH_03275

3. Glycerate kinase (GLYCK2), EC 2.7.1.165, 2.7.1.31
   ATP + (R)-Glycerate -> D-Glycerate 2-phosphate + ADP + H+  (cytosol)
   Genes: EIOIGFPH_02105

4. Homoserine dehydrogenase  NADH   irreversible (HSDxi), EC 1.1.1.3
   L-Aspartate 4-semialdehyde + H+ + Nicotinamide adenine dinucleotide - reduced -> L-Homoserine + Nicotinamide adenine dinucleotide  (cytosol)
   Genes: EIOIGFPH_04354

5. Phosphoglycerate dehydrogenase (PGCD), EC 1.1.1.95
   3-Phospho-D-glycerate + Nicotinamide adenine dinucleotide -> 3-Phosphohydroxypyruvate + H+ + Nicotinamide adenine dinucleotide - reduced  (cytosol)
   Genes: EIOIGFPH_00675 or EIOIGFPH_02367 or EIOIGFPH_03279 or EIOIGFPH_03287

6. Phosphoserine transaminase (PSERT), EC 2.6.1.52
   3-Phosphohydroxypyruvate + L-Glutamate -> 2-Oxoglutarate + O-Phospho-L-serine  (cytosol)
   Genes: EIOIGFPH_01476

7. Phosphoserine phosphatase (L-serine) (PSP_L), EC 3.1.3.3
   H2O + O-Phospho-L-serine -> Phosphate + L-Serine  (cytosol)
   Genes: EIOIGFPH_04199 or EIOIGFPH_04831

8. Glycine hydroxymethyltransferase, reversible (GHMT2r), EC 2.1.2.1
   L-Serine + 5,6,7,8-Tetrahydrofolate <-> Glycine + H2O + 5,10-Methylenetetrahydrofolate  (cytosol)
   Genes: EIOIGFPH_02803

9. Glycine C-acetyltransferase (GLYAT), EC 2.3.1.29, 2.3.1.37
   Acetyl-CoA + Glycine <-> L-2-Amino-3-oxobutanoate + Coenzyme A  (cytosol)

10. L-serine deaminase (SERD_L), EC 4.3.1.15, 4.3.1.17, 4.3.1.19
   L-Serine -> Ammonium + Pyruvate  (cytosol)
   Genes: EIOIGFPH_00812 and EIOIGFPH_00813

11. Sarcosine oxidase (SARCOX), EC 1.5.3.1
   H2O + O2 + Sarcosine -> Formaldehyde + Glycine + Hydrogen peroxide  (cytosol)
   Genes: EIOIGFPH_04713